glyphosate degradation III in an organism or community that the file does not name
Subsystem of filtered-Reactions.tbl (DriesClose/Validation-PaRMMoSaHN), a genome-scale metabolic model of an organism or community that the file does not name. It holds 6 reactions and 4 genes.

reaction | equation | compartment | EC | gene rule | PMID
rxn00001_c0: diphosphate phosphohydrolase | H2O + PPi -> 2 Phosphate + H+ | cytosol | 3.6.1.1 | EGBHEG_10145 | -
rxn00106_c0: Triphosphate phosphohydrolase | H2O + Triphosphate -> PPi + Phosphate + H+ | cytosol | 3.6.1.1 | EGBHEG_10145 | -
rxn00139_c0: AMP:diphosphate phospho-D-ribosyltransferase | PRPP + Adenine -> PPi + H+ + AMP | cytosol | 2.4.2.8 | EGBHEG_21595 or EGBHEG_22605 | -
rxn00915_c0: GMP:diphosphate 5-phospho-alpha-D-ribosyltransferase | PRPP + Guanine -> PPi + H+ + GMP | cytosol | 2.4.2.22 | EGBHEG_03315 or EGBHEG_21595 or EGBHEG_22605 | -
rxn03039_c0: 1-(5'-Phosphoribosyl)-5-amino-4-imidazolecarboxamide:pyrophosphate phosphoribosyltransferase | PRPP + 5-Amino-4-imidazolecarboxyamide -> PPi + H+ + AICAR | cytosol | 2.4.2.7 | EGBHEG_21595 | -
rxn12778_c0: adenine phosphoribosyltransferase | PPi + H+ + AICAR <-> PRPP + C04051 | cytosol | 2.4.2.7 | EGBHEG_21595 | -